BC05_53 (blhansen/GEM_method_review): Steroid biosynthesis
Organism: an organism or community that the file does not name
3 reactions and 4 genes.
The model file names no subsystems; reactions are grouped by the subsystem or pathway that their identifiers have in BiGG, VMH, KEGG or MetaCyc, so a group may be only a fragment of its pathway.

1. C-14 sterol reductase (C14STRr)
   4,4-dimethyl-5alpha-cholesta-8,14,24-trien-3beta-ol + H+ + NADPH(4-) -> 14-demethyllanosterol + NADP(3-)  (endoplasmic reticulum)
   Genes: HGNC:11863

2. isopentenyl-diphosphate D-isomerase (IPDDIx), EC 5.3.3.2
   isopentenyl diphosphate(3-) <-> prenyl diphosphate(3-)  (peroxisome)
   Genes: HGNC:23487 or HGNC:5387

3. lanosterol synthase (LNSTLSr), EC 5.4.99.7
   (S)-2,3-epoxysqualene -> lanosterol  (endoplasmic reticulum)
   Genes: HGNC:6708